# Cardiolipin Biosynthesis CL(a-13:0/a-17:0/a-25:0/i-19:0)[rac] (SMP0546059)

Organism: Bos taurus
Category: Metabolite Pathway / Metabolic
Propagated by homology from SMP0366271

## Description
Cardiolipin (CL) is an important component of the inner mitochondrial membrane where it constitutes about 20% of the total lipid composition. It is essential for the optimal function of numerous enzymes that are involved in mitochondrial energy metabolism (Wikipedia). Cardiolipin biosynthesis occurs mainly in the mitochondria, but there also exists an alternative synthesis route for CDP-diacylglycerol that takes place in the endoplasmic reticulum. This second route may supplement this pathway. All membrane-localized enzymes are coloured dark green in the image. First, dihydroxyacetone phosphate (or glycerone phosphate) from glycolysis is used by the cytosolic enzyme glycerol-3-phosphate dehydrogenase [NAD(+)] to synthesize sn-glycerol 3-phosphate. Second, the mitochondrial outer membrane enzyme glycerol-3-phosphate acyltransferase esterifies an acyl-group to the sn-1 position of sn-glycerol 3-phosphate to form 1-acyl-sn-glycerol 3-phosphate (lysophosphatidic acid or LPA). Third, the enzyme 1-acyl-sn-glycerol-3-phosphate acyltransferase converts LPA into phosphatidic acid (PA or 1,2-diacyl-sn-glycerol 3-phosphate) by esterifying an acyl-group to the sn-2 position of the glycerol backbone. PA is then transferred to the inner mitochondrial membrane to continue cardiolipin synthesis. Fourth, magnesium-dependent phosphatidate cytidylyltransferase catalyzes the conversion of PA into CDP-diacylglycerol. Fifth, CDP-diacylglycerol--glycerol-3-phosphate 3-phosphatidyltransferase synthesizes phosphatidylglycerophosphate (PGP). Sixth, phosphatidylglycerophosphatase and protein-tyrosine phosphatase dephosphorylates PGP to form phosphatidylglycerol (PG). Last, cardiolipin synthase catalyzes the synthesis of cardiolipin by transferring a phosphatidyl group from a second CDP-diacylglycerol to PG. It requires a divalent metal cation cofactor.

## Proteins
Glycerol-3-phosphate dehydrogenase [NAD(+)], cytoplasmic (GPD1, Q5EA88); Glycerol-3-phosphate dehydrogenase [NAD(+)], cytoplasmic (GPD1, Q2HJE6); Phosphatidate cytidylyltransferase 2 (CDS2, A0JNC1); CDP-diacylglycerol--glycerol-3-phosphate 3-phosphatidyltransferase, mitochondrial (PGS1, Q2KJ28); Glycerol-3-phosphate acyltransferase; 1-Acyl-sn-glycerol-3-phosphate acyltransferase epsilon; Phosphatidylglycerophosphatase and protein-tyrosine phosphatase 1; Cardiolipin synthase

## Genes in the diagram
GPAM, AGPAT4, PTPMT1, CRLS1

## Metabolites
Anteisoheptadecanoyl-CoA; Anteisotridecanoyl-CoA; CDP-DG(a-13:0/a-17:0); CDP-DG(a-25:0/i-19:0); Coenzyme A; Cytidine monophosphate; Cytidine triphosphate; Dihydroxyacetone phosphate; Glycerol 3-phosphate; Hydrogen Ion; LysoPA(a-13:0/0:0); NAD; NADH; PA(a-13:0/a-17:0); PG(16:0/16:0); PGP(a-13:0/a-17:0); Phosphate; Pyrophosphate; Water

## Reactions among these elements
1. Dihydroxyacetone phosphate + NADH => Glycerol 3-phosphate + NAD; catalyst: Glycerol-3-phosphate dehydrogenase [NAD(+)], cytoplasmic (GPD1)
2. Anteisotridecanoyl-CoA + Glycerol 3-phosphate => Coenzyme A + LysoPA(a-13:0/0:0); catalyst: Glycerol-3-phosphate acyltransferase
3. LysoPA(a-13:0/0:0) + Anteisoheptadecanoyl-CoA => PA(a-13:0/a-17:0) + Coenzyme A; catalyst: 1-Acyl-sn-glycerol-3-phosphate acyltransferase epsilon
4. Cytidine triphosphate + PA(a-13:0/a-17:0) => Pyrophosphate + CDP-DG(a-13:0/a-17:0); catalyst: Phosphatidate cytidylyltransferase 2
5. CDP-DG(a-13:0/a-17:0) + Glycerol 3-phosphate => PGP(a-13:0/a-17:0) + Cytidine monophosphate; catalyst: CDP-diacylglycerol--glycerol-3-phosphate 3-phosphatidyltransferase, mitochondrial

## References
PMID 16305752, PMID 16276094, PMID 19393038